zymosterol biosynthesis in an organism or community that the file does not name
Subsystem of 382_genome (pavan-kumar-s/community_modelling), a genome-scale metabolic model of an organism or community that the file does not name. It holds 4 reactions and 2 genes.

- NAD + 3beta-Hydroxy-4beta-methyl-5alpha-cholest-7-ene-4alpha-carboxylate => CO2 + NADH + 4alpha-Methyl-5alpha-cholest-7-en-3-one in the cytosol. 3beta-hydroxy-4beta-methyl-5alpha-cholest-7-ene-4alpha-carboxylate:NAD+ 3-oxidoreductase (decarboxylating) (EC 1.1.1.170), encoded by NODE_2_439547_440554 or NODE_3_124073_123081. KEGG R04483; MetaNetX MNXR108916.
- NADP + 3beta-Hydroxy-4beta-methyl-5alpha-cholest-7-ene-4alpha-carboxylate => CO2 + NADPH + 4alpha-Methyl-5alpha-cholest-7-en-3-one in the cytosol. 3beta-hydroxy-4beta-methyl-5alpha-cholest-7-ene-4alpha-carboxylate:NADP+ 3-oxidoreductase (decarboxylating) (EC 1.1.1.170), encoded by NODE_2_439547_440554 or NODE_3_124073_123081. KEGG R07149; MetaNetX MNXR110848.
- 3 H+ + 3 O2 + 3 NADPH + Methostenol => 4 H2O + CO2 + 3 NADP + Lathosterol in the cytosol. rxn06655 (EC 1.1.1.170), encoded by NODE_2_439547_440554 or NODE_3_124073_123081. KEGG R04328; MetaNetX MNXR108813.
- NADP + 4alpha-Methylzymosterol-4-carboxylate => CO2 + NADPH + 3-Keto-4-methylzymosterol in the cytosol. rxn07325 (EC 1.1.1.170), encoded by NODE_2_439547_440554 or NODE_3_124073_123081. KEGG R07494; MetaNetX MNXR111122.

Genes: NODE_2_439547_440554, NODE_3_124073_123081